One subsystem of miBC2022_Anaerocaecibacter_muris_CLA_AA_M11-draft (thh32/MiMiC2), a genome-scale metabolic model of an organism or community that the file does not name: 3 reactions and 1 gene.

1. L-Glutamate:ammonia ligase (ADP-forming), EC 6.3.1.2
   ATP + L-Glutamate + NH3 -> H+ + ADP + Phosphate + L-Glutamine  (cytosol)
   Genes: NODE_2_length_399085_cov_448.486211_288710_289759
   KEGG R00253; MetaNetX MNXR100024

2. glutamine synthetase, putative, EC 6.3.1.2
   ATP + NH3 + Undecaprenyl-diphospho-N-acetylmuramoyl-(N-acetylglucosamine)-L-alanyl-D-glutamyl-L-lysyl-D-alanyl-D-alanine -> H+ + ADP + Phosphate + Undecaprenyl-diphospho-N-acetylmuramoyl-(N-acetylglucosamine)-L-alanyl-D-glutaminyl-L-lysyl-D-alanyl-D-alanine  (cytosol)
   Genes: NODE_2_length_399085_cov_448.486211_288710_289759

3. glutamine synthetase, putative, EC 6.3.1.2
   ATP + NH3 + Undecaprenyl-diphospho-N-acetylmuramoyl--N-acetylglucosamine-L-ala-D-glu-meso-2-6-diaminopimeloyl-D-ala-D-ala -> H+ + ADP + Phosphate + Undecaprenyl-diphospho-N-acetylmuramoyl-(N-acetylglucosamine)-L-alanyl-D-glutaminyl-meso-2,6-diaminopimeloyl-D-alanyl-D-alanine  (cytosol)
   Genes: NODE_2_length_399085_cov_448.486211_288710_289759

Subsystem: nitrate reduction II (assimilatory)